One subsystem of Path2Models BMID000000142662, a genome-scale metabolic model of Corynebacterium pseudotuberculosis (strain I19): 7 reactions and 7 genes.
The model assigns no subsystems; reactions are grouped by the KEGG pathway of their KEGG reaction, so a group may be only a fragment of its pathway. Arrows are two-way because the pipeline did not curate directions.

- CO(2) + D-ribulose 5-phosphate(2-) + NADPH <=> 6-phosphonatooxy-D-gluconate + NADP(+) in the intracellular. 6-phospho-D-gluconate:NADP+ 2-oxidoreductase (decarboxylating) (EC 1.1.1.-, 1.1.1.44), encoded by CpI19_1010. KEGG R01528.
- H(+) + 6-O-phosphono-D-glucono-1,5-lactone + NADPH <=> NADP(+) + beta-D-glucose 6-phosphate(2-) in the intracellular. D-glucose-6-phosphate:NADP+ 1-oxidoreductase (EC 1.1.1.49), encoded by CpI19_1105. KEGG R00835, R02736.
- CO(2) + 2-oxoglutarate + NADPH <=> NADP(+) + isocitrate(3-) in the intracellular. Isocitrate:NADP+ oxidoreductase (decarboxylating) (EC 1.1.1.42), encoded by CpI19_0459. KEGG R00267.
- H(+) + glutathione disulfide(2-) + NADPH <=> NADP(+) + 2 glutathione in the intracellular. glutathione:NADP+ oxidoreductase (EC 1.6.4.2, 1.8.1.7), encoded by CpI19_1299. KEGG R00115.
- hydrogen peroxide + 2 glutathione <=> glutathione disulfide(2-) + 2 H2O in the intracellular. glutathione:hydrogen-peroxide oxidoreductase (EC 1.11.1.9), encoded by CpI19_1739. KEGG R00274.
- H2O + R-S-Cysteinylglycine <=> S-alkyl-L-cysteine + glycine in the intracellular. R04951 (EC 3.4.11.1, 3.4.11.2, 3.4.11.23, 3.4.13.-), encoded by CpI19_1616 or CpI19_1439. KEGG R04951.
- H2O + L-cysteinylglycine <=> glycine + L-cysteine zwitterion in the intracellular. L-cysteinylglycine dipeptidase (EC 3.4.11.1, 3.4.11.2, 3.4.11.23, 3.4.13.-, 3.4.13.18, 3.4.13.3), encoded by CpI19_1616 or CpI19_1439. KEGG R00899.

Genes: CpI19_1010, CpI19_1105, CpI19_1616, CpI19_1439, CpI19_1739, CpI19_0459, CpI19_1299

Subsystem: Glutathione metabolism